Reduced_model_CF_ZeLa_P8_Bio148 (LewisLabUCSD/iCHO3K): R GROUP SYNTHESIS
Organism: an organism or community that the file does not name
4 reactions.

1. R group artificial flux
   tetradecanoyl-coa (n-c14:0coa) [cytosol] → 0.125 CoA [mitochondrion] + 0.875 R group 1 Coenzyme A [cytosol]

2. R group artificial flux
   0.375 CoA [mitochondrion] + 2 H+ [mitochondrion] + 2 NADPH [mitochondrion] + 3 FADH2 [mitochondrion] + clupanodonyl coa [cytosol] → 2 NADP+ [mitochondrion] + 3 FAD [mitochondrion] + 1.375 r group 2 coenzyme a [cytosol]

3. R group to palmitate conversion
   rtotal3coa c ⇌ palmitoyl-coa (n-c16:0coa)  (cytosol)

4. R group to palmitate conversion
   rtotal3coa c ⇌ palmitoyl-coa (n-c16:0coa)  (mitochondrion)